Sulfur relay system - Marinobacter sp. MMG032
KEGG pathway mamm04122
Organism: Marinobacter sp. MMG032 (Prokaryotes > Bacteria > other Gammaproteobacteria > Marinobacter)
The steps and any description are KEGG's general ones. This genome's genes are matched to them by orthology.
Only part of this genome's gene assignments is listed here.
Class: Genetic Information Processing > Folding, sorting and degradation

Interactions and regulation (reference wiring, genes placed by orthology)
* tusB activates ABNF92_00575 [tusC].
* tusD activates ABNF92_00575 [tusC] and ABNF92_00565 [tusE].
* ABNF92_00565 [tusE] activates mnmA by binding.

Genes
* mnmA (ABNF92_18865): tRNA-uridine 2-sulfurtransferase [K00566; EC 2.8.1.13]
* thiI (ABNF92_12105): tRNA uracil 4-sulfurtransferase [K03151; EC 2.8.1.4]
* thiS (ABNF92_12760): sulfur carrier protein [K03154]
* moaC (ABNF92_06395): cyclic pyranopterin monophosphate synthase [K03637; EC 4.6.1.17]
* moaB (ABNF92_08525): molybdopterin adenylyltransferase [K03638; EC 2.7.7.75]
* moaA (ABNF92_14470): GTP 3',8-cyclase [K03639; EC 4.1.99.22]
* tusD (ABNF92_00580): tRNA 2-thiouridine synthesizing protein D [K07235; EC 2.8.1.-]
* ABNF92_00575: DsrE family protein [K07236]
* tusB (ABNF92_00570): tRNA 2-thiouridine synthesizing protein B [K07237]
* ABNF92_00565: TusE/DsrC/DsvC family sulfur relay protein [K11179; EC 2.8.1.-]
